mbry_add_from_modelseed_4 (xinlia/BuildGEM): Alanine, aspartate and glutamate metabolism
Organism: Methylocystis bryophila
16 reactions.
The model file names no subsystems; reactions are grouped by the subsystem or pathway that their identifiers have in BiGG, VMH, KEGG or MetaCyc, so a group may be only a fragment of its pathway.

- L-Aspartate + ATP + Citrulline => L-Argininosuccinate + PPi + AMP + 2 H+ in the cytosol. L-Citrulline:L-aspartate ligase (AMP-forming) (EC 6.3.4.5), no gene assigned.
- L-Argininosuccinate => L-Arginine + Fumarate in the cytosol. 2-(Nomega-L-arginino)succinate arginine-lyase (fumarate-forming) (EC 4.3.2.1), no gene assigned.
- H2O + O2 + L-Aspartate => H2O2 + NH3 + Oxaloacetate in the cytosol. L-Aspartic acid:oxygen oxidoreductase (deaminating) (EC 1.4.3.16, 1.4.3.2), no gene assigned.
- L-Alanine + Glyoxalate => Pyruvate + Glycine in the cytosol. L-Alanine:glyoxylate aminotransferase (EC 2.6.1.44), no gene assigned.
- H2O + NAD + L-Alanine => NADH + NH3 + Pyruvate + H+ in the cytosol. L-Alanine:NAD+ oxidoreductase (deaminating) (EC 1.4.1.1), no gene assigned.
- 4-Oxobutanoate + H2O + NAD => NADH + Succinate + 2 H+ in the cytosol. Succinate-semialdehyde:NAD+ oxidoreductase (EC 1.2.1.16, 1.2.1.24), no gene assigned.
- 1-Pyrroline-5-carboxylate + 2 H2O + NAD <=> NADH + L-Glutamate + H+ in the cytosol. (S)-1-pyrroline-5-carboxylate:NAD+ oxidoreductase (EC 1.5.1.12), no gene assigned.
- ATP + NH3 + L-Glutamate => ADP + Phosphate + L-Glutamine + H+ in the cytosol. L-Glutamate:ammonia ligase (ADP-forming) (EC 6.3.1.2), no gene assigned.
- L-Glutamine + H2O => NH3 + L-Glutamate in the cytosol. L-Glutamine amidohydrolase (EC 3.5.1.2, 3.5.1.38, 6.3.5.4), no gene assigned.
- H2O + NAD + L-Glutamate <=> NADH + NH3 + 2-Oxoglutarate + H+ in the cytosol. L-Glutamate:NAD+ oxidoreductase (deaminating) (EC 1.4.1.2, 1.4.1.3, 1.4.1.4), no gene assigned.
- 2-Oxoglutarate + L-Aspartate => L-Glutamate + Oxaloacetate in the cytosol. L-Aspartate:2-oxoglutarate aminotransferase (EC 2.6.1.1), no gene assigned.
- H2O + ATP + L-Aspartate + L-Glutamine <=> L-Asparagine + PPi + AMP + L-Glutamate + 2 H+ in the cytosol. L-aspartate:L-glutamine amido-ligase (AMP-forming) (EC 6.3.5.4), no gene assigned.
- NADP + 2 L-Glutamate => NADPH + 2-Oxoglutarate + L-Glutamine + H+ in the cytosol. L-Glutamate:NADP+ oxidoreductase (transaminating) (EC 1.4.1.13), no gene assigned.
- L-Glutamine + D-fructose-6-phosphate => D-Glucosamine phosphate + L-Glutamate in the cytosol. L-glutamine:D-fructose-6-phosphate isomerase (deaminating) (EC 2.6.1.16), no gene assigned.
- 2 H2O + NADP + 1-Pyrroline-5-carboxylate <=> NADPH + L-Glutamate + H+ in the cytosol. (S)-1-pyrroline-5-carboxylate:NADP+ oxidoreductase (EC 1.5.1.12), no gene assigned.
- H2O + NADP + 4-Oxobutanoate => NADPH + Succinate + 2 H+ in the cytosol. Succinate-semialdehyde:NADP+ oxidoreductase (EC 1.2.1.16, 1.2.1.79), no gene assigned.